Flavonoid, isoflavonoid, and polyphenol metabolism in Streptococcus agalactiae GB00082
Subsystem of AGORA2 Streptococcus agalactiae GB00082, a genome-scale metabolic model of Streptococcus agalactiae GB00082, version 2.01. It holds 16 reactions and 11 genes.

1. S-Adenosyl-L-methionine:zymosterol C-methyltransferase
   S-Adenosyl-L-methionine + zymosterol <=> S-Adenosyl-L-homocysteine + Fecosterol + proton  (cytosol)
   Genes: WP_000158597.1 or SAG0306_RS118415

2. S-Adenosyl-L-methionine: Cycloartenol Methyltransferase
   S-Adenosyl-L-methionine + Cycloartenol <=> 24-Methylenecycloartanol + S-Adenosyl-L-homocysteine + proton  (cytosol)
   Genes: SAG0306_RS118415 or WP_000158597.1

3. S-Adenosyl-L-methionine:5,7,4-trihydroxyflavone 4-O-methyltransferase
   S-Adenosyl-L-methionine + Apigenin <=> Acacetin + S-Adenosyl-L-homocysteine + proton  (cytosol)
   Genes: WP_000244914.1 or SAG0306_RS114675

4. hydroxycinnamoyl-CoA:anthocyanidin 3,5-diglucoside 5-O-glucoside-6-O-hydroxycinnamoyltransferase
   Caffeoyl-CoA + Pelargonidin 3,5-di-beta-D-glucoside <=> Coenzyme A + proton + Pelargonidin 3-glucoside 5-caffeoylglucoside  (cytosol)
   Genes: SAG0306_RS117370

5. hydroxycinnamoyl-CoA:anthocyanidin 3,5-diglucoside 5-O-glucoside-6-O-hydroxycinnamoyltransferase
   Caffeoyl-CoA + Delphinidin 3,5-diglucoside <=> Coenzyme A + Delphinidin 3-glucoside 5-caffoyl-glucoside + proton  (cytosol)
   Genes: SAG0306_RS117370

6. hydroxycinnamoyl-CoA:anthocyanidin 3,5-diglucoside 5-O-glucoside-6-O-hydroxycinnamoyltransferase
   4-coumaroyl-CoA(4-) + Pelargonidin 3,5-di-beta-D-glucoside <=> Pelargonidin 3-O-beta-D-glucoside 5-O-(6-coumaroyl-beta-D-glucoside) + Coenzyme A  (cytosol)
   Genes: SAG0306_RS117370

7. hydroxycinnamoyl-CoA:anthocyanidin 3,5-diglucoside 5-O-glucoside-6-O-hydroxycinnamoyltransferase
   4-coumaroyl-CoA(4-) + Delphinidin 3,5-diglucoside <=> Delphinidin 3-O-beta-D-glucoside 5-O-(6-coumaroyl-beta-D-glucoside) + Coenzyme A  (cytosol)
   Genes: SAG0306_RS117370

8. hydroxycinnamoyl-CoA:anthocyanidin 3,5-diglucoside 5-O-glucoside-6-O-hydroxycinnamoyltransferase
   Caffeoyl-CoA + Cyanin <=> Cyanidin 3-glucoside 5-caffeoylglucoside + Coenzyme A + proton  (cytosol)
   Genes: SAG0306_RS117370

9. hydroxycinnamoyl-CoA:anthocyanidin 3,5-diglucoside 5-O-glucoside-6-O-hydroxycinnamoyltransferase
   4-coumaroyl-CoA(4-) + Cyanin <=> Cyanidin 3-O-beta-D-glucoside 5-O-(6-coumaroyl-beta-D-glucoside) + Coenzyme A  (cytosol)
   Genes: SAG0306_RS117370

10. (R)-mandelate:NAD+ 2-oxidoreductase
   Nicotinamide adenine dinucleotide + (R)-Mandelate <=> Benzoylformate + proton + Nicotinamide adenine dinucleotide - reduced  (cytosol)
   Genes: WP_000542448.1 or SAG0306_RS110705

11. (R)-(+)-Citronellal:NAD+ Oxidoreductase
   Water + Nicotinamide adenine dinucleotide + (R)-(+)-Citronellal <=> Citronellate + 2 proton + Nicotinamide adenine dinucleotide - reduced  (cytosol)
   Genes: SAG0306_RS110705 or WP_000542448.1

12. (S)-(-)-Citronellal:NAD+ Oxidoreductase
   Water + Nicotinamide adenine dinucleotide + (S)-3,7-Dimethyloct-6-enal <=> Citronellate + 2 proton + Nicotinamide adenine dinucleotide - reduced  (cytosol)
   Genes: SAG0306_RS110705 or WP_000542448.1

13. thiomorpholine-3-carboxylate:NADP+ 5,6-oxidoreductase
   Nicotinamide adenine dinucleotide phosphate + Thiomorpholine 3-carboxylate <=> 3,4-Dehydrothiomorpholine-3-carboxylate + proton + Nicotinamide adenine dinucleotide phosphate - reduced  (cytosol)
   Genes: QOR44_RS05405 or WP_000673645.1

14. thiomorpholine-3-carboxylate:NAD+ 5,6-oxidoreductase
   Nicotinamide adenine dinucleotide + Thiomorpholine 3-carboxylate <=> 3,4-Dehydrothiomorpholine-3-carboxylate + proton + Nicotinamide adenine dinucleotide - reduced  (cytosol)
   Genes: WP_000673645.1 or QOR44_RS05405

15. violaxanthin-neoxanthin isomerase (epoxide-opening)
   Violaxanthin <=> Neoxanthin  (cytosol)
   Genes: WP_000675284.1 or SAG0306_RS119835

16. violaxanthin-neoxanthin isomerase (epoxide-opening)
   9-cis-Neoxanthin <=> 9-cis-Violaxanthin  (cytosol)
   Genes: SAG0306_RS119835 or WP_000675284.1